One subsystem of new_model_add_3 (marichards/methanococcus), a genome-scale metabolic model of an organism or community that the file does not name: 3 reactions and 1 gene.
The model file names no subsystems; reactions are grouped by the subsystem or pathway that their identifiers have in BiGG, VMH, KEGG or MetaCyc, so a group may be only a fragment of its pathway.

reaction | equation | compartment | EC | gene rule | PMID
5,6,7,8-Tetrahydrofolate:NADP+ oxidoreductase | H + NADPH + Dihydrofolate => NADP + Tetrahydrofolate | cytosol | 1.5.1.3 | unknown gene | -
5-methyltetrahydrofolate:NAD+ oxidoreductase | H + NADH + 5-10-Methylenetetrahydrofolate => NAD + 5-Methyltetrahydrofolate | cytosol | 1.5.1.20 | fig|267377.1.peg.981 | -
dihydrofolate reductase | 2 H + 2 NADPH + Folate => 2 NADP + Tetrahydrofolate | cytosol | 1.5.1.3 | unknown gene | -

Subsystem: One carbon pool by folate